AGORA2 Lactobacillus rhamnosus ATCC 21052: Methionine and cysteine metabolism
Organism: Lactobacillus rhamnosus ATCC 21052
19 reactions and 25 genes.
Reactions are grouped by the subsystem they have in other AGORA2 strains.

reaction | equation | compartment | EC | gene rule | PMID
Methyltransferase | 5 Methyltetrahydropteroyltri L glutamate + S-Adenosyl-L-homocysteine + H+ <=> S-Adenosyl-L-methionine + Tetrahydropteroyltri L glutamate | cytoplasm | 2.1.1.- | HMPREF0541_RS03855 | -
S-adenosyl-L-methionine:S-adenosyl-L-methionine 3-amino-3-carboxypropyltransferase | 3 S-Adenosyl-L-methionine <=> 3 5-Methylthioadenosine + 4 H+ + Nicotianamine | cytoplasm | - | HMPREF0541_RS12665 | -
Adenosylhomocysteinase | S-Adenosyl-L-homocysteine + H2O <=> Adenosine + L-homocysteine | cytoplasm | 3.3.1.1 | WP_005684952.1 | -
Cystathionine Beta-Synthase | L-homocysteine + L-serine => L-cystathionine + H2O | cytoplasm | 4.2.1.22 | 1002365.5.95_5.peg | -
Cystathionine G-Lyase | L-cystathionine + H2O => 2-Oxobutanoate + L-cysteine + Ammonium | cytoplasm | 4.4.1.1 | HMPREF0541_RS12645 | -
Cysteine Desulfhydrase | L-cysteine + H2O => Hydrogen sulfide + Ammonium + Pyruvate | cytoplasm | 4.4.1.1 | HMPREF0541_RS12645 or HMPREF0541_RS01175 or WP_005684223.1 | -
cysteine synthase | O-Acetyl-L-serine + Hydrogen sulfide => Acetate + L-cysteine + H+ | cytoplasm | 2.5.1.47 | 1002365.5.95_5.peg | -
cysteine synthase (Thiosulfate) | O-Acetyl-L-serine + Reduced thioredoxin + thiosulfate(2-) <=> Acetate + L-cysteine + H+ + Sulfite + Oxidized thioredoxin | cytoplasm | 2.5.1.47 | HMPREF0541_RS12665 | -
L-methionine-S-oxide reductase, reversible | L-Methionine Sulfoxide + Reduced thioredoxin <=> H2O + L-methionine + Oxidized thioredoxin | cytoplasm | 1.8.4.13, 1.8.4.14 | HMPREF0541_RS11910 or HMPREF0541_RS09870 | -
Methionine Adenosyltransferase | ATP + H2O + L-methionine => S-Adenosyl-L-methionine + phosphate + Diphosphate | cytoplasm | 2.5.1.6 | HMPREF0541_RS01240 | -
5-MethyltetrahydrofolateL-homocysteine S-methyltransferase | 5-Methyltetrahydrofolate + L-homocysteine <=> H+ + L-methionine + 5,6,7,8-Tetrahydrofolate | cytoplasm | 2.1.1.13 | - | -
5 methyltetrahydropteroyltriglutamate homocysteine S methyltransferase | 5 Methyltetrahydropteroyltri L glutamate + L-homocysteine => L-methionine + Tetrahydropteroyltri L glutamate | cytoplasm | 2.1.1.14 | 1002365.5.1983_18.peg | -
S-adenosylhomocysteine nucleosidase reversible | S-Adenosyl-L-homocysteine + H2O <=> Adenine + S-Ribosyl-L-homocysteine | cytoplasm | 3.2.2.9 | HMPREF0541_RS11545 and HMPREF0541_RS11545 | -
S-ribosylhomocysteine cleavage enzyme | S-Ribosyl-L-homocysteine => 4,5-dihydroxy-2,3-pentanedione + L-homocysteine | cytoplasm | 4.4.1.21 | HMPREF0541_RS03195 | -
homoserine O-succinyltransferase | L-homoserine + Succinyl-CoA => CoA + O-Succinyl-L-homoserine | cytoplasm | 2.3.1.46 | 1002365.5.94.peg | -
3-Mercaptolactate:NAD+ Oxidoreductase | 3-Mercaptolactate + NAD+ <=> H+ + 3-mercaptopyruvate + NADH | cytoplasm | 1.1.1.27 | HMPREF0541_RS00590 or EL173_RS12990 [WP_003662706.1] or HMPREF0541_RS03810 or WP_005684194.1 or HMPREF0541_RS11440 or HMPREF0541_RS08425 | -
Serine acetyltransferase (EC 2.3.1.30) | Acetyl-CoA + L-serine => O-Acetyl-L-serine + CoA | cytoplasm | 2.3.1.30 | 1002365.5.212_4.peg or 1002365.5.938_3.peg | -
2-keto-4-methylthiobutyrate transamination | 2-keto-4-methylthiobutyrate + L-glutamate => 2-Oxoglutarate + L-methionine | cytoplasm | 2.6.1.5, 2.6.1.57 | HMPREF0541_RS12360 | -
L-Serine Ammonia-Lyase Ec:4.3.1.17 | L-serine => Ammonium + Pyruvate | cytoplasm | 4.3.1.17 | HMPREF0541_RS11920 and HMPREF0541_RS11925 | -

Genes: HMPREF0541_RS03855, WP_005684952.1, HMPREF0541_RS11545, HMPREF0541_RS12665, HMPREF0541_RS12645, HMPREF0541_RS01175, WP_005684223.1, 1002365.5.95_5.peg, 1002365.5.94.peg, HMPREF0541_RS00590, EL173_RS12990, HMPREF0541_RS03810, WP_005684194.1, HMPREF0541_RS11440, HMPREF0541_RS08425, HMPREF0541_RS01240, HMPREF0541_RS11910, HMPREF0541_RS09870, 1002365.5.1983_18.peg, HMPREF0541_RS03195, 1002365.5.212_4.peg, 1002365.5.938_3.peg, HMPREF0541_RS12360, HMPREF0541_RS11920, HMPREF0541_RS11925